Porphyrin metabolism - Campylobacter fetus subsp. testudinum 03-427
KEGG pathway camp00860
Organism: Campylobacter fetus subsp. testudinum 03-427 (Prokaryotes > Bacteria > Campylobacterota > Campylobacter)
Projected from a reference pathway through KEGG orthologs, so not all of it need apply to this organism.
Class: Metabolism > Metabolism of cofactors and vitamins

Heme biosynthesis, plants and bacteria, glutamate => heme (module M00121, complete in this genome)
1. L-Glutamate => L-Glutamyl-tRNA(Glu). tRNA(Glu) + L-Glutamate + ATP <=> L-Glutamyl-tRNA(Glu) + Diphosphate + AMP (R05578, EC 6.1.1.17). Catalysed by glutamyl-tRNA synthetase: gltX2 (CFT03427_1519).
2. L-Glutamyl-tRNA(Glu) => (S)-4-Amino-5-oxopentanoate. L-Glutamyl-tRNA(Glu) + NADPH + H+ <=> (S)-4-Amino-5-oxopentanoate + tRNA(Glu) + NADP+ (R04109, EC 1.2.1.70). Catalysed by glutamyl-tRNA reductase: hemA (CFT03427_0679).
3. (S)-4-Amino-5-oxopentanoate => 5-Aminolevulinate. 5-Aminolevulinate <=> (S)-4-Amino-5-oxopentanoate (R02272, EC 5.4.3.8). Catalysed by glutamate-1-semialdehyde 2,1-aminomutase: hemL (CFT03427_1154).
4. 5-Aminolevulinate => Porphobilinogen. 2 5-Aminolevulinate <=> Porphobilinogen + 2 H2O (R00036, EC 4.2.1.24). Catalysed by porphobilinogen synthase: hemB (CFT03427_1533).
5. Porphobilinogen => Hydroxymethylbilane. 4 Porphobilinogen + H2O <=> Hydroxymethylbilane + 4 Ammonia (R00084, EC 2.5.1.61). Catalysed by hydroxymethylbilane synthase: hemC (CFT03427_0682).
6. Hydroxymethylbilane => Uroporphyrinogen III. Hydroxymethylbilane <=> Uroporphyrinogen III + H2O (R03165, EC 4.2.1.75). Catalysed by uroporphyrinogen-III synthase: hemD (CFT03427_1239).
7. Uroporphyrinogen III => Coproporphyrinogen III. Uroporphyrinogen III <=> Coproporphyrinogen III + 4 CO2 (R03197, EC 4.1.1.37). Catalysed by uroporphyrinogen decarboxylase: hemE (CFT03427_1420).
8. Coproporphyrinogen III => Protoporphyrinogen IX. Coproporphyrinogen III + 2 S-Adenosyl-L-methionine <=> Protoporphyrinogen IX + 2 CO2 + 2 L-Methionine + 2 5'-Deoxyadenosine (R06895, EC 1.3.98.3). Catalysed by oxygen-independent coproporphyrinogen III oxidase: hemN2 (CFT03427_1530).
9. Protoporphyrinogen IX => Protoporphyrin. Protoporphyrinogen IX + 3 Acceptor <=> Protoporphyrin + 3 Reduced acceptor (R12605, EC 1.3.99.-). Catalysed by protoporphyrinogen IX oxidase: CFT03427_1660.
10. Protoporphyrin => Heme. Protoporphyrin + Fe2+ <=> Heme + 2 H+ (R00310, EC 4.98.1.1). Catalysed by protoporphyrin/coproporphyrin ferrochelatase: hemH (CFT03427_0692).

Further reactions
  Coproporphyrin III => Fe-coproporphyrin III. Fe-coproporphyrin III + 2 H+ <=> Coproporphyrin III + Fe2+ (R11329, EC 4.99.1.9). Catalysed by protoporphyrin/coproporphyrin ferrochelatase: hemH.
  Uroporphyrinogen I => Coproporphyrinogen I. Uroporphyrinogen I <=> Coproporphyrinogen I + 4 CO2 (R04972, EC 4.1.1.37). Catalysed by uroporphyrinogen decarboxylase: hemE.
  Heme => Biliverdin-IX-delta + Fe2+. Heme + 3 Reduced acceptor + 3 Oxygen <=> Biliverdin-IX-delta + CO + Fe2+ + 3 Acceptor + 3 H2O (R11816, EC 1.14.99.58). Catalysed by heme oxygenase (biliverdin-IX-beta and delta-forming): chuZ (CFT03427_1702).
  Heme => Biliverdin-IX-beta + Fe2+. Heme + 3 Reduced acceptor + 3 Oxygen <=> Biliverdin-IX-beta + CO + Fe2+ + 3 Acceptor + 3 H2O (R11817, EC 1.14.99.58). Catalysed by heme oxygenase (biliverdin-IX-beta and delta-forming): chuZ.

Modules complete in this genome
  Heme biosynthesis, plants and bacteria, glutamate => heme (M00121)
